AGORA 1.03 Cronobacter sakazakii ATCC BAA-894: beta-Alanine metabolism
Organism: Cronobacter sakazakii ATCC BAA-894
4 reactions and 5 genes.

1. Aminobutyraldehyde Dehydrogenase (ABUTD), EC 1.2.1.-, 1.2.1.19, 1.2.1.3
   4-Aminobutanal + Water + Nicotinamide adenine dinucleotide → 4-Aminobutanoate + 2 proton + Nicotinamide adenine dinucleotide - reduced  (cytosol)
   Genes: g.683.peg.246 or g.683.peg.28 or g.683.peg.3307 or g.683.peg.625

2. 4-Aminobutyraldehyde:nad[c]+ oxidoreductase (ABUTR)
   4-Aminobutanal + Water + Nicotinamide adenine dinucleotide phosphate ⇌ 4-Aminobutanoate + 2 proton + Nicotinamide adenine dinucleotide phosphate - reduced  (cytosol)
   Genes: g.683.peg.246

3. Aspartate 1-Decarboxylase (ASP1DC), EC 4.1.1.11, 4.1.1.15
   L-aspartate(1-) + proton → beta-alanine + carbon dioxide  (cytosol)
   Genes: 290339.8.peg.2832

4. Beta-Aminopropion Aldehyde:NAD+ Oxidoreductase (BAMPPALDOX)
   beta-Aminopropion aldehyde + Water + Nicotinamide adenine dinucleotide → beta-alanine + 2 proton + Nicotinamide adenine dinucleotide - reduced  (cytosol)
   Genes: g.683.peg.246 or g.683.peg.625